One subsystem of 2420309.3 (emmamglass/Bacterial_Pathogens_GENRE_Database), a genome-scale metabolic model of Streptococcus sp. FDAARGOS_521: 15 reactions and 6 genes.
The model file names no subsystems; reactions are grouped by the subsystem or pathway that their identifiers have in BiGG, VMH, KEGG or MetaCyc, so a group may be only a fragment of its pathway.
The model names genes by KEGG entries, such as sab:SAB0036. These are probably homologs, not this organism's own genes.

1. R08774, EC 2.1.1.201
   S-Adenosyl-L-methionine + 2-Polyprenyl-6-methoxy-1,4-benzoquinone <-> 2-Polyprenyl-3-methyl-6-methoxy-1,4-benzoquinone + S-Adenosyl-homocysteine + H+  (cytosol)
   Genes: sab:SAB0036

2. S-Adenosyl-L-Methione:Demethylmenaquinone Methyltransferase, EC 2.1.1.163
   2dmmq7 + S-Adenosyl-L-methionine <-> mql7 + S-Adenosyl-homocysteine + H+  (cytosol)
   Genes: sab:SAB0036

3. S-adenosyl-L-methione:demethylmenaquinol methyltransferase, EC 2.1.1.163
   Demethylmenaquinol + S-Adenosyl-L-methionine <-> Menaquinol + S-Adenosyl-homocysteine + H+  (cytosol)
   Genes: sab:SAB0036

4. R05614, EC 2.1.1.64
   2-Octaprenyl-3-methyl-5-hydroxy-6-methoxy-1,4-benzoquinone + S-Adenosyl-L-methionine <-> Ubiquinone-8 + S-Adenosyl-homocysteine + 3 H+  (cytosol)
   Genes: vbh:CMV30_13695

5. S-Adenosyl-L-Methionine:3-(All-Trans-Octaprenyl)Benzene-1,2-Diol 2-O-Methyltransferase, EC 2.1.1.222
   2-Octaprenyl-6-hydroxyphenol + S-Adenosyl-L-methionine <-> 2-Octaprenyl-6-methoxyphenol + S-Adenosyl-homocysteine + H+  (cytosol)
   Genes: vbh:CMV30_13695

6. S-Adenosyl-L-Methionine:3-Polyprenylcatechol 1-O-Methyltransferase;, EC 2.1.1.-, 2.1.1.222
   3-Polyprenylcatechol + S-Adenosyl-L-methionine <-> 2-Polyprenyl-6-methoxyphenol + S-Adenosyl-homocysteine + H+  (cytosol)
   Genes: vbh:CMV30_13695

7. R08781, EC 2.1.1.114, 2.1.1.64
   2-Polyprenyl-3-methyl-5-hydroxy-6-methoxy-1,4-benzoquinone + S-Adenosyl-L-methionine <-> Q + S-Adenosyl-homocysteine  (cytosol)
   Genes: vbh:CMV30_13695

8. Nadh:Menaquinone Oxidoreductase, EC 1.6.5.2
   NADH + H+ + mql7 <-> NAD + Menaquinol  (cytosol)
   Genes: apak:AP3564_02830

9. rxn03397_c, EC 2.1.1.201
   2-Octaprenyl-6-methoxy-1,4-benzoquinone + S-Adenosyl-L-methionine -> 2-Octaprenyl-3-methyl-6-methoxy-1,4-benzoquinone + S-Adenosyl-homocysteine + H+  (cytosol)
   Genes: sab:SAB0036

10. Tyrosine Transaminase, EC 2.6.1.1, 2.6.1.5, 2.6.1.57
   2-Oxoglutarate + L-Tyrosine <-> p-hydroxyphenylpyruvate + L-Glutamate  (cytosol)
   Genes: mdv:C5Q96_00430

11. RXN-2562, EC 2.1.1.95
   delta-Tocopherol + S-Adenosyl-L-methionine -> beta-Tocopherol + S-Adenosyl-homocysteine + H+  (cytosol)
   Genes: mmt:Metme_4393

12. S-adenosyl-L-methionine:gamma-tocopherol 5-O-methyltransferase, EC 2.1.1.95
   gamma-Tocopherol + S-Adenosyl-L-methionine -> Vitamin E + S-Adenosyl-homocysteine + H+  (cytosol)
   Genes: mmt:Metme_4393

13. rxn04673, EC 2.5.1.-
   1-4-Dihydroxy-2-naphthoate + Phytyl diphosphate -> Demethylphylloquinone + CO2 + PPi + 2 H+  (cytosol)
   Genes: sag:SAG1744

14. rxn04674, EC 2.1.1.163
   Demethylphylloquinone + S-Adenosyl-L-methionine -> Vitamin K1 + S-Adenosyl-homocysteine + H+  (cytosol)
   Genes: sab:SAB0036

15. Nadh:Phylloquinone Oxidoreductase, EC 1.6.5.2
   Vitamin K1 + AH2 <-> Phytonadiol + A  (cytosol)
   Genes: apak:AP3564_02830

Subsystem: Ubiquinone and other terpenoid-quinone biosynthesis